SRR9206507.asm1 (Gibbons-Lab/2021_microbiome_course_data): Purine and Pyrimidine Biosynthesis
Organism: an organism or community that the file does not name
28 reactions and 31 genes.
The model file names no subsystems; reactions are grouped by the subsystem or pathway that their identifiers have in BiGG, VMH, KEGG or MetaCyc, so a group may be only a fragment of its pathway.

reaction | equation | compartment | EC | gene rule | PMID
Adenylosuccinate synthase | L-Aspartate + GTP + IMP -> N6-(1,2-Dicarboxyethyl)-AMP + GDP + 2 H+ + Phosphate | cytosol | 6.3.4.4 | k141_43_16 | -
Adenylsuccinate lyase | N6-(1,2-Dicarboxyethyl)-AMP <-> AMP + Fumarate | cytosol | 4.3.2.2 | k141_12_282 | -
Adenylosuccinate lyase | (S)-2-[5-Amino-1-(5-phospho-D-ribosyl)imidazole-4-carboxamido]succinate <-> 5-Amino-1-(5-Phospho-D-ribosyl)imidazole-4-carboxamide + Fumarate | cytosol | 4.3.2.2 | k141_12_282 | -
Phosphoribosylaminoimidazolecarboxamide formyltransferase | 10-Formyltetrahydrofolate + 5-Amino-1-(5-Phospho-D-ribosyl)imidazole-4-carboxamide <-> 5-Formamido-1-(5-phospho-D-ribosyl)imidazole-4-carboxamide + 5,6,7,8-Tetrahydrofolate | cytosol | 2.1.2.3 | k141_53_72 or k141_74_5 | -
IMP cyclohydrolase | H2O + IMP <-> 5-Formamido-1-(5-phospho-D-ribosyl)imidazole-4-carboxamide | cytosol | 2.1.2.3, 3.5.4.10 | k141_53_72 or k141_74_5 | -
Phosphoribosylglycinamide formyltransferase | 10-Formyltetrahydrofolate + N1-(5-Phospho-D-ribosyl)glycinamide <-> N2-Formyl-N1-(5-phospho-D-ribosyl)glycinamide + H+ + 5,6,7,8-Tetrahydrofolate | cytosol | 2.1.2.2 | k141_27_26 or k141_53_319 or k141_59_12 or k141_64_280 | -
Phosphoribosylformylglycinamidine synthase | ATP + N2-Formyl-N1-(5-phospho-D-ribosyl)glycinamide + L-Glutamine + H2O -> ADP + 2-(Formamido)-N1-(5-phospho-D-ribosyl)acetamidine + L-Glutamate + 2 H+ + Phosphate | cytosol | 6.3.5.3 | k141_73_13 | -
Phosphoribosylaminoimidazole synthase | ATP + 2-(Formamido)-N1-(5-phospho-D-ribosyl)acetamidine -> ADP + 5-amino-1-(5-phospho-D-ribosyl)imidazole + H+ + Phosphate | cytosol | 6.3.3.1 | k141_64_280 | -
Phosphoribosylaminoimidazole carboxylase | 5-amino-1-(5-phospho-D-ribosyl)imidazole + ATP + Bicarbonate -> 5-phosphoribosyl-5-carboxyaminoimidazole + ADP + H+ + Phosphate | cytosol | 6.3.4.18 | k141_53_319 or k141_64_79 | -
Phosphoribosylaminoimidazole carboxylase (mutase rxn) | 5-amino-1-(5-phospho-D-ribosyl)imidazole-4-carboxylate <-> 5-phosphoribosyl-5-carboxyaminoimidazole | cytosol | 5.4.99.18 | k141_64_79 | -
Fumarate dependent DHORD | (S)-Dihydroorotate + Fumarate -> Orotate + Succinate | cytosol | 1.3.98.1 | k141_24_37 or k141_69_87 or k141_70_6 | -
Orotate phosphoribosyltransferase | Orotidine 5'-phosphate + Diphosphate <-> Orotate + 5-Phospho-alpha-D-ribose 1-diphosphate | cytosol | 2.4.2.10 | k141_74_98 | -
Glutamine phosphoribosyldiphosphate amidotransferase | L-Glutamine + H2O + 5-Phospho-alpha-D-ribose 1-diphosphate -> L-Glutamate + Diphosphate + 5-Phospho-beta-D-ribosylamine | cytosol | 2.4.2.14 | k141_29_101 or k141_53_112 | -
Phosphoribosylglycinamide synthase | ATP + Glycine + 5-Phospho-beta-D-ribosylamine <-> ADP + N1-(5-Phospho-D-ribosyl)glycinamide + H+ + Phosphate | cytosol | 6.3.4.13 | k141_64_280 | -
GAR transformylase-T | ATP + Formate + N1-(5-Phospho-D-ribosyl)glycinamide -> ADP + N2-Formyl-N1-(5-phospho-D-ribosyl)glycinamide + H+ + Phosphate | cytosol | 2.1.2.- | k141_53_319 or k141_59_12 | -
Aspartate carbamoyltransferase | L-Aspartate + Carbamoyl phosphate -> N-Carbamoyl-L-aspartate + H+ + Phosphate | cytosol | 2.1.3.2 | k141_53_114 or k141_53_350 or (k141_11_62 and k141_53_350) | -
Dihydroorotase | (S)-Dihydroorotate + H2O <-> N-Carbamoyl-L-aspartate + H+ | cytosol | 3.5.2.3 | k141_11_62 or k141_53_114 or k141_74_254 | -
CTP synthase (glutamine) | ATP + L-Glutamine + H2O + UTP -> ADP + CTP + L-Glutamate + 2 H+ + Phosphate | cytosol | 6.3.4.2 | k141_53_185 | -
Dihydoorotic acid dehydrogenase (quinone8) | (S)-Dihydroorotate + Ubiquinone-8 -> Orotate + Ubiquinol-8 | cytosol | - | k141_69_87 or k141_70_7 or (k141_70_6 and k141_70_7) | -
Dihydroorotic acid (menaquinone-8) | (S)-Dihydroorotate + Menaquinone 8 -> Menaquinol 8 + Orotate | cytosol | - | k141_69_87 or (k141_70_6 and k141_70_7) | -
Dihydoorotic acid dehydrogenase  irreversible | (S)-Dihydroorotate + O2 -> Hydrogen peroxide + Orotate | cytosol | 1.3.99.11 | k141_69_87 or k141_70_6 or (k141_70_6 and k141_70_7) | -
IMP dehydrogenase | H2O + IMP + NAD+ -> H+ + NADH + Xanthosine 5'-phosphate | cytosol | 1.1.1.205 | k141_12_296 | -
GMP synthase | ATP + Ammonium + Xanthosine 5'-phosphate -> AMP + GMP + 2 H+ + Diphosphate | cytosol | 6.3.5.2 | k141_15_26 or k141_51_10 | -
Guanylate kinase  GMPdATP | DATP + GMP <-> DADP + GDP | cytosol | 2.7.4.8 | k141_31_12 | -
GMP synthase | ATP + L-Glutamine + H2O + Xanthosine 5'-phosphate -> AMP + L-Glutamate + GMP + 2 H+ + Diphosphate | cytosol | 6.3.5.2 | k141_15_26 or k141_51_10 | -
Orotidine-5'-phosphate decarboxylase | H+ + Orotidine 5'-phosphate -> CO2 + UMP | cytosol | 4.1.1.23 | k141_30_71 | -
Phosphoribosylaminoimidazolesuccinocarboxamide synthase | 5-amino-1-(5-phospho-D-ribosyl)imidazole-4-carboxylate + L-Aspartate + ATP -> (S)-2-[5-Amino-1-(5-phospho-D-ribosyl)imidazole-4-carboxamido]succinate + ADP + H+ + Phosphate | cytosol | 6.3.2.6 | k141_15_68 | -
YUMP synthetase | Alpha-D-Ribose 5-phosphate + Uracil <-> H2O + Pseudouridine 5 phosphate | cytosol | - | k141_64_225 or (k141_12_281 and k141_74_119) | -